Naphthalene degradation in Lacticaseibacillus casei DSM 20011 = JCM 1134 = ATCC 393
Subsystem of Lactobacillus casei subsp. casei ATCC 393 (Tjmoutinho/Lactobacillus), a genome-scale metabolic model of Lacticaseibacillus casei DSM 20011 = JCM 1134 = ATCC 393. It holds 7 reactions and 2 genes.
The model file names no subsystems; reactions are grouped by the subsystem or pathway that their identifiers have in BiGG, VMH, KEGG or MetaCyc, so a group may be only a fragment of its pathway.

1. rxn04723, EC 1.2.1.-
   H2O + NAD + 3-Methylsalicylaldehyde <=> NADH + 2 H+ + 3-Methylsalicylate  (cytosol)
   Genes: 219334_._4_._peg_._43

2. (2-naphthyl)methanol:NAD+ oxidoreductase, EC 1.1.1.1
   NAD + (2-Naphthyl)methanol <=> NADH + H+ + 2-Naphthaldehyde  (cytosol)
   Genes: 219334_._4_._peg_._587

3. rxn04737, EC 1.2.1.-
   H2O + NAD + 2-Naphthaldehyde <=> NADH + 2 H+ + 2-Naphthoic acid  (cytosol)
   Genes: 219334_._4_._peg_._43

4. salicylaldehyde:NAD+ oxidoreductase, EC 1.2.1.-, 1.2.1.65
   H2O + NAD + Salicylaldehyde <=> NADH + 2 H+ + SALC  (cytosol)
   Genes: 219334_._4_._peg_._43

5. 1-hydroxymethylnaphthalene:NAD+ oxidoreductase, EC 1.1.1.1
   NAD + 1-Naphthalenemethanol <=> NADH + H+ + 1-Naphthaldehyde  (cytosol)
   Genes: 219334_._4_._peg_._587

6. rxn04727, EC 1.2.1.-
   H2O + NAD + 1-Naphthaldehyde <=> NADH + 2 H+ + 1-Naphthoic acid  (cytosol)
   Genes: 219334_._4_._peg_._43

7. rxn04744, EC 1.2.1.-
   H2O + NAD + 4-Hydroxymethylsalicylaldehyde <=> NADH + 2 H+ + 4-Hydroxymethylsalicylate  (cytosol)
   Genes: 219334_._4_._peg_._43

Genes: 219334_._4_._peg_._43, 219334_._4_._peg_._587